One subsystem of Model Exported from COBRA Toolbox (hongzhonglu/yeast_GEM_multi_omics_analysis), a genome-scale metabolic model of Saccharomyces cerevisiae S288C: 40 reactions and 3 genes.

- diglyceride (1-16:0, 2-16:1) (s_2967) ⇌ diglyceride (1-16:0, 2-16:1) (s_2996) in the cytoplasm. diglyceride (1-16:0, 2-16:1) transport, ER membrane-Golgi membrane, no gene assigned.
- diglyceride (1-16:1, 2-16:1) (s_2969) ⇌ diglyceride (1-16:1, 2-16:1) (s_3000) in the cytoplasm. diglyceride (1-16:1, 2-16:1) transport, ER membrane-Golgi membrane, no gene assigned.
- diglyceride (1-18:0, 2-16:1) (s_2971) ⇌ diglyceride (1-18:0, 2-16:1) (s_3004) in the cytoplasm. diglyceride (1-18:0, 2-16:1) transport, ER membrane-Golgi membrane, no gene assigned.
- diglyceride (1-18:1, 2-16:1) (s_2973) ⇌ diglyceride (1-18:1, 2-16:1) (s_3008) in the cytoplasm. diglyceride (1-18:1, 2-16:1) transport, ER membrane-Golgi membrane, no gene assigned.
- diglyceride (1-16:0, 2-18:1) (s_2968) ⇌ diglyceride (1-16:0, 2-18:1) (s_2998) in the cytoplasm. diglyceride (1-16:0, 2-18:1) transport, ER membrane-Golgi membrane, no gene assigned.
- diglyceride (1-16:1, 2-18:1) (s_2970) ⇌ diglyceride (1-16:1, 2-18:1) (s_3002) in the cytoplasm. diglyceride (1-16:1, 2-18:1) transport, ER membrane-Golgi membrane, no gene assigned.
- diglyceride (1-18:0, 2-18:1) (s_2972) ⇌ diglyceride (1-18:0, 2-18:1) (s_3006) in the cytoplasm. diglyceride (1-18:0, 2-18:1) transport, ER membrane-Golgi membrane, no gene assigned.
- diglyceride (1-18:1, 2-18:1) (s_2974) ⇌ diglyceride (1-18:1, 2-18:1) (s_3010) in the cytoplasm. diglyceride (1-18:1, 2-18:1) transport, ER membrane-Golgi membrane, no gene assigned.
- phosphatidate (1-16:0, 2-16:1) (s_2954) ⇌ phosphatidate (1-16:0, 2-16:1) (s_2993) in the cytoplasm. phosphatidate (1-16:0, 2-16:1) transport, ER membrane-Golgi membrane, no gene assigned.
- phosphatidate (1-16:1, 2-16:1) (s_2956) ⇌ phosphatidate (1-16:1, 2-16:1) (s_2999) in the cytoplasm. phosphatidate (1-16:1, 2-16:1) transport, ER membrane-Golgi membrane, no gene assigned.
- phosphatidate (1-18:0, 2-16:1) (s_2958) ⇌ phosphatidate (1-18:0, 2-16:1) (s_3003) in the cytoplasm. phosphatidate (1-18:0, 2-16:1) transport, ER membrane-Golgi membrane, no gene assigned.
- phosphatidate (1-18:1, 2-16:1) (s_2960) ⇌ phosphatidate (1-18:1, 2-16:1) (s_3007) in the cytoplasm. phosphatidate (1-18:1, 2-16:1) transport, ER membrane-Golgi membrane, no gene assigned.
- phosphatidate (1-16:0, 2-18:1) (s_2955) ⇌ phosphatidate (1-16:0, 2-18:1) (s_2997) in the cytoplasm. phosphatidate (1-16:0, 2-18:1) transport, ER membrane-Golgi membrane, no gene assigned.
- phosphatidate (1-16:1, 2-18:1) (s_2957) ⇌ phosphatidate (1-16:1, 2-18:1) (s_3001) in the cytoplasm. phosphatidate (1-16:1, 2-18:1) transport, ER membrane-Golgi membrane, no gene assigned.
- phosphatidate (1-18:0, 2-18:1) (s_2959) ⇌ phosphatidate (1-18:0, 2-18:1) (s_3005) in the cytoplasm. phosphatidate (1-18:0, 2-18:1) transport, ER membrane-Golgi membrane, no gene assigned.
- phosphatidate (1-18:1, 2-18:1) (s_2961) ⇌ phosphatidate (1-18:1, 2-18:1) (s_3009) in the cytoplasm. phosphatidate (1-18:1, 2-18:1) transport, ER membrane-Golgi membrane, no gene assigned.
- 1-phosphatidyl-1D-myo-inositol (1-16:0, 2-16:1) (s_3118) ⇌ 1-phosphatidyl-1D-myo-inositol (1-16:0, 2-16:1) (s_3358) in the cytoplasm. 1-phosphatidyl-1D-myo-inositol (1-16:0, 2-16:1) transport, ER membrane-Golgi membrane, no gene assigned.
- 1-phosphatidyl-1D-myo-inositol (1-16:1, 2-16:1) (s_3119) ⇌ 1-phosphatidyl-1D-myo-inositol (1-16:1, 2-16:1) (s_3362) in the cytoplasm. 1-phosphatidyl-1D-myo-inositol (1-16:1, 2-16:1) transport, ER membrane-Golgi membrane, no gene assigned.
- 1-phosphatidyl-1D-myo-inositol (1-18:0, 2-16:1) (s_3120) ⇌ 1-phosphatidyl-1D-myo-inositol (1-18:0, 2-16:1) (s_3364) in the cytoplasm. 1-phosphatidyl-1D-myo-inositol (1-18:0, 2-16:1) transport, ER membrane-Golgi membrane, no gene assigned.
- 1-phosphatidyl-1D-myo-inositol (1-18:1, 2-16:1) (s_3121) ⇌ 1-phosphatidyl-1D-myo-inositol (1-18:1, 2-16:1) (s_3366) in the cytoplasm. 1-phosphatidyl-1D-myo-inositol (1-18:1, 2-16:1) transport, ER membrane-Golgi membrane, no gene assigned.
- 1-phosphatidyl-1D-myo-inositol (1-16:0, 2-18:1) (s_3122) ⇌ 1-phosphatidyl-1D-myo-inositol (1-16:0, 2-18:1) (s_3368) in the cytoplasm. 1-phosphatidyl-1D-myo-inositol (1-16:0, 2-18:1) transport, ER membrane-Golgi membrane, no gene assigned.
- 1-phosphatidyl-1D-myo-inositol (1-16:1, 2-18:1) (s_3123) ⇌ 1-phosphatidyl-1D-myo-inositol (1-16:1, 2-18:1) (s_3370) in the cytoplasm. 1-phosphatidyl-1D-myo-inositol (1-16:1, 2-18:1) transport, ER membrane-Golgi membrane, no gene assigned.
- 1-phosphatidyl-1D-myo-inositol (1-18:0, 2-18:1) (s_3124) ⇌ 1-phosphatidyl-1D-myo-inositol (1-18:0, 2-18:1) (s_3372) in the cytoplasm. 1-phosphatidyl-1D-myo-inositol (1-18:0, 2-18:1) transport, ER membrane-Golgi membrane, no gene assigned.
- 1-phosphatidyl-1D-myo-inositol (1-18:1, 2-18:1) (s_3125) ⇌ 1-phosphatidyl-1D-myo-inositol (1-18:1, 2-18:1) (s_3374) in the cytoplasm. 1-phosphatidyl-1D-myo-inositol (1-18:1, 2-18:1) transport, ER membrane-Golgi membrane, no gene assigned.
- phosphatidyl-L-serine (1-16:0, 2-16:1) (s_3109) ⇌ phosphatidyl-L-serine (1-16:0, 2-16:1) (s_3145) in the cytoplasm. phosphatidyl-L-serine (1-16:0, 2-16:1) transport, ER membrane-Golgi membrane, encoded by NEO1 [YIL048W] or DNF3 [YMR162C].
- phosphatidyl-L-serine (1-16:1, 2-16:1) (s_3110) ⇌ phosphatidyl-L-serine (1-16:1, 2-16:1) (s_3149) in the cytoplasm. phosphatidyl-L-serine (1-16:1, 2-16:1) transport, ER membrane-Golgi membrane, encoded by NEO1 [YIL048W] or DNF3 [YMR162C].
- phosphatidyl-L-serine (1-18:0, 2-16:1) (s_3111) ⇌ phosphatidyl-L-serine (1-18:0, 2-16:1) (s_3151) in the cytoplasm. phosphatidyl-L-serine (1-18:0, 2-16:1) transport, ER membrane-Golgi membrane, encoded by NEO1 [YIL048W] or DNF3 [YMR162C].
- phosphatidyl-L-serine (1-18:1, 2-16:1) (s_3112) ⇌ phosphatidyl-L-serine (1-18:1, 2-16:1) (s_3153) in the cytoplasm. phosphatidyl-L-serine (1-18:1, 2-16:1) transport, ER membrane-Golgi membrane, encoded by NEO1 [YIL048W] or DNF3 [YMR162C].
- phosphatidyl-L-serine (1-16:0, 2-18:1) (s_3113) ⇌ phosphatidyl-L-serine (1-16:0, 2-18:1) (s_3155) in the cytoplasm. phosphatidyl-L-serine (1-16:0, 2-18:1) transport, ER membrane-Golgi membrane, encoded by NEO1 [YIL048W] or DNF3 [YMR162C].
- phosphatidyl-L-serine (1-16:1, 2-18:1) (s_3114) ⇌ phosphatidyl-L-serine (1-16:1, 2-18:1) (s_3157) in the cytoplasm. phosphatidyl-L-serine (1-16:1, 2-18:1) transport, ER membrane-Golgi membrane, encoded by NEO1 [YIL048W] or DNF3 [YMR162C].
- phosphatidyl-L-serine (1-18:0, 2-18:1) (s_3115) ⇌ phosphatidyl-L-serine (1-18:0, 2-18:1) (s_3159) in the cytoplasm. phosphatidyl-L-serine (1-18:0, 2-18:1) transport, ER membrane-Golgi membrane, encoded by NEO1 [YIL048W] or DNF3 [YMR162C].
- phosphatidyl-L-serine (1-18:1, 2-18:1) (s_3116) ⇌ phosphatidyl-L-serine (1-18:1, 2-18:1) (s_3161) in the cytoplasm. phosphatidyl-L-serine (1-18:1, 2-18:1) transport, ER membrane-Golgi membrane, encoded by NEO1 [YIL048W] or DNF3 [YMR162C].
- phosphatidylethanolamine (1-16:0, 2-16:1) (s_3148) ⇌ phosphatidylethanolamine (1-16:0, 2-16:1) (s_3181) in the cytoplasm. phosphatidylethanolamine (1-16:0, 2-16:1) transport, Golgi membrane-ER membrane, encoded by DRS2 [YAL026C].
- phosphatidylethanolamine (1-16:1, 2-16:1) (s_3150) ⇌ phosphatidylethanolamine (1-16:1, 2-16:1) (s_3185) in the cytoplasm. phosphatidylethanolamine (1-16:1, 2-16:1) transport, Golgi membrane-ER membrane, encoded by DRS2 [YAL026C].
- phosphatidylethanolamine (1-18:0, 2-16:1) (s_3152) ⇌ phosphatidylethanolamine (1-18:0, 2-16:1) (s_3187) in the cytoplasm. phosphatidylethanolamine (1-18:0, 2-16:1) transport, Golgi membrane-ER membrane, encoded by DRS2 [YAL026C].
- phosphatidylethanolamine (1-18:1, 2-16:1) (s_3154) ⇌ phosphatidylethanolamine (1-18:1, 2-16:1) (s_3189) in the cytoplasm. phosphatidylethanolamine (1-18:1, 2-16:1) transport, Golgi membrane-ER membrane, encoded by DRS2 [YAL026C].
- phosphatidylethanolamine (1-16:0, 2-18:1) (s_3156) ⇌ phosphatidylethanolamine (1-16:0, 2-18:1) (s_3191) in the cytoplasm. phosphatidylethanolamine (1-16:0, 2-18:1) transport, Golgi membrane-ER membrane, encoded by DRS2 [YAL026C].
- phosphatidylethanolamine (1-16:1, 2-18:1) (s_3158) ⇌ phosphatidylethanolamine (1-16:1, 2-18:1) (s_3193) in the cytoplasm. phosphatidylethanolamine (1-16:1, 2-18:1) transport, Golgi membrane-ER membrane, encoded by DRS2 [YAL026C].
- phosphatidylethanolamine (1-18:0, 2-18:1) (s_3160) ⇌ phosphatidylethanolamine (1-18:0, 2-18:1) (s_3195) in the cytoplasm. phosphatidylethanolamine (1-18:0, 2-18:1) transport, Golgi membrane-ER membrane, encoded by DRS2 [YAL026C].
- phosphatidylethanolamine (1-18:1, 2-18:1) (s_3162) ⇌ phosphatidylethanolamine (1-18:1, 2-18:1) (s_3197) in the cytoplasm. phosphatidylethanolamine (1-18:1, 2-18:1) transport, Golgi membrane-ER membrane, encoded by DRS2 [YAL026C].

Genes: NEO1, DNF3, DRS2

Subsystem: Transport [erm, gm]